# Cardiolipin Biosynthesis CL(14:0/15:0/19:0/i-20:0) (SMP0273843)

Organism: Mus musculus
Category: Metabolite Pathway / Metabolic

## Summary
Cardiolipin (CL) is an important component of the inner mitochondrial membrane where it constitutes about 20% of the total lipid composition. It is essential for the optimal function of numerous enzymes that are involved in mitochondrial energy metabolism (Wikipedia). Cardiolipin biosynthesis occurs mainly in the mitochondria, but there also exists an alternative synthesis route for CDP-diacylglycerol that takes place in the endoplasmic reticulum. This second route may supplement this pathway. All membrane-localized enzymes are coloured dark green in the image. First, dihydroxyacetone phosphate (or glycerone phosphate) from glycolysis is used by the cytosolic enzyme glycerol-3-phosphate dehydrogenase [NAD(+)] to synthesize sn-glycerol 3-phosphate. Second, the mitochondrial outer membrane enzyme glycerol-3-phosphate acyltransferase esterifies an acyl-group to the sn-1 position of sn-glycerol 3-phosphate to form 1-acyl-sn-glycerol 3-phosphate (lysophosphatidic acid or LPA). Third, the enzyme 1-acyl-sn-glycerol-3-phosphate acyltransferase converts LPA into phosphatidic acid (PA or 1,2-diacyl-sn-glycerol 3-phosphate) by esterifying an acyl-group to the sn-2 position of the glycerol backbone. PA is then transferred to the inner mitochondrial membrane to continue cardiolipin synthesis. Fourth, magnesium-dependent phosphatidate cytidylyltransferase catalyzes the conversion of PA into CDP-diacylglycerol. Fifth, CDP-diacylglycerol--glycerol-3-phosphate 3-phosphatidyltransferase synthesizes phosphatidylglycerophosphate (PGP). Sixth, phosphatidylglycerophosphatase and protein-tyrosine phosphatase dephosphorylates PGP to form phosphatidylglycerol (PG). Last, cardiolipin synthase catalyzes the synthesis of cardiolipin by transferring a phosphatidyl group from a second CDP-diacylglycerol to PG. It requires a divalent metal cation cofactor.

## References
PMID 3027100, PMID 3755721, PMID 3015943, PMID 1721057, PMID 16682971, PMID 16141072